Fructose and mannose metabolism in an organism or community that the file does not name
Subsystem of Ochrobactrum_A_rhizosphaerae_MAG_02_testmultiplegenomes (TheMEMOLab/SalmonMicrobialGenomeAtlas_SMGA), a genome-scale metabolic model of an organism or community that the file does not name. It holds 11 reactions and 8 genes.
The model file names no subsystems; reactions are grouped by the subsystem or pathway that their identifiers have in BiGG, VMH, KEGG or MetaCyc, so a group may be only a fragment of its pathway.

reaction | equation | compartment | EC | gene rule | PMID
R_rxn00629: D Mannitol NAD plus 2 oxidoreductase | Nicotinamide adenine dinucleotide + D-Mannitol <-> H+ + Nicotinamide adenine dinucleotide - reduced + D-Fructose | cytosol | 1.1.1.11, 1.1.1.124, 1.1.1.138 | Ochrobactrum_A_rhizosphaerae_MAG_02__testmultiplegenomes.RAST.CDS.191 | -
R_rxn00634: D Glucitol NAD plus 2 oxidoreductase | Nicotinamide adenine dinucleotide + D-Sorbitol <-> H+ + Nicotinamide adenine dinucleotide - reduced + D-Fructose | cytosol | 1.1.1.124, 1.1.1.138, 1.1.1.14 | Ochrobactrum_A_rhizosphaerae_MAG_02__testmultiplegenomes.RAST.CDS.2848 | -
R_rxn01329: D mannose 6 phosphate 1 6 phosphomutase | D-Mannose 6-phosphate <-> D-Mannose 1-phosphate | cytosol | 5.4.2.8 | Ochrobactrum_A_rhizosphaerae_MAG_02__testmultiplegenomes.RAST.CDS.3666 | -
R_rxn00640: GDP D mannose 1 phosphate guanylyltransferase | GDP + D-Mannose 1-phosphate -> Phosphate + GDP-D-mannose | cytosol | 2.7.7.22 | Ochrobactrum_A_rhizosphaerae_MAG_02__testmultiplegenomes.RAST.CDS.3667 | -
R_rxn00641: GTP alpha D mannose 1 phosphate guanylyltransferase | GTP + D-Mannose 1-phosphate -> Diphosphate + GDP-D-mannose | cytosol | 2.7.7.13 | Ochrobactrum_A_rhizosphaerae_MAG_02__testmultiplegenomes.RAST.CDS.3667 | -
R_rxn01621: L Rhamnulose 1 phosphate lactaldehyde lyase | L-Rhamnulose 1-phosphate <-> Dihydroxyacetone phosphate + L-Lactaldehyde | cytosol | 4.1.2.19 | Ochrobactrum_A_rhizosphaerae_MAG_02__testmultiplegenomes.RAST.CDS.1762 and Ochrobactrum_A_rhizosphaerae_MAG_02__testmultiplegenomes.RAST.CDS.1762 | -
R_rxn01870: D Fructose 1 phosphate D glyceraldehyde 3 phosphate lyase | D-Fructose 1-phosphate <-> Dihydroxyacetone phosphate + D-Glyceraldehyde | cytosol | 4.1.2.13 | Ochrobactrum_A_rhizosphaerae_MAG_02__testmultiplegenomes.RAST.CDS.2112 | -
R_rxn01761: L Rhamnose ketol isomerase | L-Rhamnose <-> L-Rhamnulose | cytosol | 5.3.1.14 | Ochrobactrum_A_rhizosphaerae_MAG_02__testmultiplegenomes.RAST.CDS.1763 | -
R_rxn15337: L Rhamnose ketol isomerase | beta-L-Rhamnose <-> L-Rhamnulose | cytosol | 5.3.1.14 | Ochrobactrum_A_rhizosphaerae_MAG_02__testmultiplegenomes.RAST.CDS.1763 | -
R_rxn15338: L Rhamnose ketol isomerase | alpha-L-Rhamnose <-> L-Rhamnulose | cytosol | 5.3.1.14 | Ochrobactrum_A_rhizosphaerae_MAG_02__testmultiplegenomes.RAST.CDS.1763 | -
R_rxn03886: D sorbitol 6 phosphate NAD 2 oxidoreductase | Nicotinamide adenine dinucleotide + D-Sorbitol 6-phosphate <-> H+ + Nicotinamide adenine dinucleotide - reduced + D-Fructose 6-phosphate | cytosol | 1.1.1.140 | Ochrobactrum_A_rhizosphaerae_MAG_02__testmultiplegenomes.RAST.CDS.2011 | -

Genes: Ochrobactrum_A_rhizosphaerae_MAG_02__testmultiplegenomes.RAST.CDS.191, Ochrobactrum_A_rhizosphaerae_MAG_02__testmultiplegenomes.RAST.CDS.2848, Ochrobactrum_A_rhizosphaerae_MAG_02__testmultiplegenomes.RAST.CDS.3667, Ochrobactrum_A_rhizosphaerae_MAG_02__testmultiplegenomes.RAST.CDS.3666, Ochrobactrum_A_rhizosphaerae_MAG_02__testmultiplegenomes.RAST.CDS.1762, Ochrobactrum_A_rhizosphaerae_MAG_02__testmultiplegenomes.RAST.CDS.1763, Ochrobactrum_A_rhizosphaerae_MAG_02__testmultiplegenomes.RAST.CDS.2112, Ochrobactrum_A_rhizosphaerae_MAG_02__testmultiplegenomes.RAST.CDS.2011